Bacterial chemotaxis - Halomonas sp. TD01
KEGG pathway hbp02030
Organism: Halomonas sp. TD01 (Prokaryotes > Bacteria > other Gammaproteobacteria > Halomonas)
Genes are placed on KEGG's reference pathway by orthology. The organism may not use every step.
Class: Cellular Processes > Cell motility

Interactions and regulation (reference wiring, genes placed by orthology):
  Key: -> activation, -| inhibition, => induced expression, =| repressed expression, --- binding, -+- dissociation, ..> indirect effect, -/- lost interaction, ... state change.
  HPTD01_1040 [cheA]/HPTD01_1648 [cheA] -> HPTD01_1033 [cheY]; HPTD01_1035 [cheB]/HPTD01_1650 [cheB] (phosphorylation)
  HPTD01_1035 [cheB]/HPTD01_1650 [cheB] -> HPTD01_1313 [mcp] group (HPTD01_1313 [mcp], HPTD01_1314 [mcp], HPTD01_1315 [mcp], HPTD01_1378 [mcp], HPTD01_1651 [mcp], HPTD01_1762 [mcp], HPTD01_2022 [mcp], HPTD01_2126 [mcp], HPTD01_2567 [mcp], HPTD01_3226 [mcp], HPTD01_1034 [tsr], HPTD01_1038 [tsr], HPTD01_3623 [tsr], HPTD01_3694 [tsr]); HPTD01_1037 [aer]/HPTD01_2399 [aer] (demethylation, inhibition)
  HPTD01_1037 [aer]/HPTD01_2399 [aer] -> the complex of HPTD01_1039 [cheW]/HPTD01_1645 [cheW] + HPTD01_1040 [cheA]/HPTD01_1648 [cheA]
  HPTD01_1313 [mcp] group -> the complex of HPTD01_1039 [cheW]/HPTD01_1645 [cheW] + HPTD01_1040 [cheA]/HPTD01_1648 [cheA]
  HPTD01_1033 [cheY] ..> the complex of HPTD01_1061 [fliN] + HPTD01_1060 [fliM] + HPTD01_1054 [fliG]
  the complex of HPTD01_1061 [fliN] + HPTD01_1060 [fliM] + HPTD01_1054 [fliG] ..> the complex of HPTD01_1025 [motA]/HPTD01_1042 [motA]/HPTD01_133 [motA] + HPTD01_1024 [motB] group (HPTD01_1024 [motB], HPTD01_1041 [motB], HPTD01_132 [motB], HPTD01_2374 [motB])
  HPTD01_1036 [cheR]/HPTD01_1649 [cheR] -> HPTD01_1313 [mcp] group; HPTD01_1037 [aer]/HPTD01_2399 [aer] (methylation, inhibition)
  HPTD01_1032 [cheZ] -| HPTD01_1033 [cheY] (dephosphorylation)
  HPTD01_1061 [fliN] -| HPTD01_1033 [cheY] (dephosphorylation)
  Maltose -> HPTD01_3556 [malE]
  Serine -> HPTD01_1034 [tsr] group (HPTD01_1034 [tsr], HPTD01_1038 [tsr], HPTD01_3623 [tsr], HPTD01_3694 [tsr])
  HPTD01_1034 [tsr] group -> the complex of HPTD01_1039 [cheW]/HPTD01_1645 [cheW] + HPTD01_1040 [cheA]/HPTD01_1648 [cheA]

Genes:
  HPTD01_1313: Methyl-accepting chemotaxis protein I (serine chemoreceptor protein) [K03406]
  HPTD01_1314: Methyl-accepting chemotaxis sensor/transducer protein [K03406]
  HPTD01_1315: Methyl-accepting chemotaxis sensor/transducer protein [K03406]
  HPTD01_1378: Methyl-accepting chemotaxis sensor/transducer protein [K03406]
  HPTD01_1651: Methyl-accepting chemotaxis protein [K03406]
  HPTD01_1762: Methyl-accepting chemotaxis protein I (serine chemoreceptor protein) [K03406]
  HPTD01_2022: Methyl-accepting chemotaxis sensor/transducer protein [K03406]
  HPTD01_2126: hypothetical protein [K03406]
  HPTD01_2567: Methyl-accepting chemotaxis sensor/transducer protein [K03406]
  HPTD01_3226: Methyl-accepting chemotaxis protein [K03406]
  HPTD01_1034: Methyl-accepting chemotaxis sensor/transducer protein [K05874]
  HPTD01_1038: hypothetical protein [K05874]
  HPTD01_3623: Methyl-accepting chemotaxis protein I (serine chemoreceptor protein) [K05874]
  HPTD01_3694: hypothetical protein [K05874]
  HPTD01_1037: hypothetical protein [K03776]
  HPTD01_2399: Aerotaxis sensor receptor protein [K03776]
  HPTD01_3556: Maltodextrin ABC transporter, substrate-binding protein MdxE [K10108]
  HPTD01_1040: Signal transduction histidine kinase CheA [K03407; EC 2.7.13.3]
  HPTD01_1648: Signal transduction histidine kinase CheA [K03407; EC 2.7.13.3]
  HPTD01_1039: Positive regulator of CheA protein activity (CheW) [K03408]
  HPTD01_1645: hypothetical protein [K03408]
  HPTD01_1033: Chemotaxis regulator - transmits chemoreceptor signals to flagellar motor components CheY [K03413]
  HPTD01_1032: Chemotaxis response - phosphatase CheZ [K03414]
  HPTD01_1035: Chemotaxis response regulator protein-glutamate methylesterase CheB (EC [K03412; EC 3.1.1.61, 3.5.1.44]
  HPTD01_1650: Chemotaxis response regulator protein-glutamate methylesterase CheB (EC [K03412; EC 3.1.1.61, 3.5.1.44]
  HPTD01_1036: Chemotaxis protein methyltransferase CheR (EC [K00575; EC 2.1.1.80]
  HPTD01_1649: Chemotaxis protein methyltransferase CheR (EC [K00575; EC 2.1.1.80]
  HPTD01_1054: Flagellar motor switch protein FliG [K02410]
  HPTD01_1060: Flagellar motor switch protein FliM [K02416]
  HPTD01_1061: Flagellar motor switch protein FliN [K02417]
  HPTD01_1025: Flagellar motor rotation protein MotA [K02556]
  HPTD01_1042: Flagellar motor rotation protein MotA [K02556]
  HPTD01_133: Flagellar motor rotation protein MotA [K02556]
  HPTD01_1024: Flagellar motor rotation protein MotB [K02557]
  HPTD01_1041: Flagellar motor rotation protein MotB [K02557]
  HPTD01_132: Flagellar motor rotation protein MotB [K02557]
  HPTD01_2374: flagellar motor protein MotB [K02557]
